One subsystem of AGORA2 Salmonella enterica subsp enterica serovar Montevideo str 4441 H, a genome-scale metabolic model of Salmonella enterica subsp enterica serovar Montevideo str 4441 H, version 2.01: 37 reactions and 60 genes.

reaction | equation | compartment | EC | gene rule | PMID
6-phospho-beta-glucosidase | Water + Salicin 6-phosphate => 2-(Hydroxymethyl)phenol + D-Glucose 6-phosphate | cytosol | 3.2.1.86 | WP_000078772.1 or SEEM41H_RS06725 or WP_001270481.1 or WP_001230152.1 | -
alpha-D-Glucose 6-phosphate ketol-isomerase | D-Glucose 6-phosphate <=> beta-D-glucose 6-phosphate | cytosol | 5.3.1.9 | WP_000790034.1 or SEEM41H_RS07735 | -
beta-D-Glucose 6-phosphate ketol-isomerase | beta-D-glucose 6-phosphate <=> D-Fructose 6-phosphate | cytosol | 5.3.1.9 | SEEM41H_RS07735 or WP_000790034.1 | -
Phosphofructokinase | ATP + D-Fructose 6-phosphate => ADP + D-Fructose 1,6-bisphosphate + proton | cytosol | 2.7.1.11 | 766761.3.3245_23.peg or 766761.3.4258_22.peg | -
Fructose-Bisphosphate Aldolase | D-Fructose 1,6-bisphosphate <=> Dihydroxyacetone phosphate + Glyceraldehyde 3-phosphate | cytosol | 4.1.2.13 | 766761.3.1342_5.peg or 766761.3.284_5.peg or 766761.3.296_4.peg | -
Triose-Phosphate Isomerase | Dihydroxyacetone phosphate <=> Glyceraldehyde 3-phosphate | cytosol | 5.3.1.1 | 766761.3.4239_45.peg | -
Glyceraldehyde-3-Phosphate Dehydrogenase | Glyceraldehyde 3-phosphate + Nicotinamide adenine dinucleotide + hydrogenphosphate <=> 3-Phospho-D-glyceroyl phosphate + proton + Nicotinamide adenine dinucleotide - reduced | cytosol | 1.2.1.12, 1.2.1.59 | - | -
Acylphosphatase | 3-Phospho-D-glyceroyl phosphate + Water => 3-Phospho-D-glycerate + proton + hydrogenphosphate | cytosol | 3.6.1.7 | SEEM41H_RS17920 | -
Phosphoglycerate Kinase | 3-Phospho-D-glycerate + ATP <=> 3-Phospho-D-glyceroyl phosphate + ADP | cytosol | 2.7.2.3 | 766761.3.1341_30.peg | -
D-Glyceraldehyde-3-phosphate:NADP+ oxidoreductase(phosphorylating) | Glyceraldehyde 3-phosphate + Nicotinamide adenine dinucleotide phosphate + hydrogenphosphate <=> 3-Phospho-D-glyceroyl phosphate + proton + Nicotinamide adenine dinucleotide phosphate - reduced | cytosol | 1.2.1.13, 1.2.1.59 | 766761.3.1871_12.peg | -
Phosphoglycerate Mutase | D-Glycerate 2-phosphate <=> 3-Phospho-D-glycerate | cytosol | 5.4.2.1, 5.4.2.11, 5.4.2.12 | 766761.3.2561_33.peg or 766761.3.3679_33.peg | -
Fructose-Bisphosphatase | D-Fructose 1,6-bisphosphate + Water => D-Fructose 6-phosphate + hydrogenphosphate | cytosol | 3.1.3.11 | 766761.3.1332_10.peg or 766761.3.1771_8.peg or 766761.3.4235_10.peg | -
Glucose-6-Phosphate Isomerase | D-Glucose 6-phosphate <=> D-Fructose 6-phosphate | cytosol | 5.3.1.9 | 766761.3.1560_27.peg | -
Phosphoglucomutase | D-Glucose 1-phosphate <=> D-Glucose 6-phosphate | cytosol | 5.4.2.2, 5.4.2.5, 5.4.2.8 | - | -
Salicin 6 phosphate glucohydrolase | Water + Salicin 6-phosphate => 2-(Hydroxymethyl)phenol + beta-D-glucose 6-phosphate | cytosol | 3.2.1.86 | (WP_000078772.1 or SEEM41H_RS06725 or WP_001270481.1 or WP_001230152.1) or (SEEM41H_RS06725 or WP_001270481.1 or WP_000078772.1 or WP_001230152.1) | -
Arbutin 6-phosphate glucohydrolase | Arbutin 6-phosphate + Water => D-Glucose 6-phosphate + Hydroquinone | cytosol | 3.2.1.86 | WP_001230152.1 or WP_000078772.1 or SEEM41H_RS06725 or WP_001270481.1 | -
Arbutin 6-phosphate glucohydrolase | Arbutin 6-phosphate + Water => beta-D-glucose 6-phosphate + Hydroquinone | cytosol | 3.2.1.86 | (WP_001230152.1 or SEEM41H_RS06725 or WP_001270481.1 or WP_000078772.1) or (SEEM41H_RS06725 or WP_001270481.1 or WP_000078772.1 or WP_001230152.1) | -
alcohol dehydrogenase (ethanol) | Ethanol + Nicotinamide adenine dinucleotide <=> Acetaldehyde + proton + Nicotinamide adenine dinucleotide - reduced | cytosol | 1.1.1.1, 1.1.1.71 | (SEEM41H_RS09700 or SEEM41H_RS09035 or WP_000152558.1 or SEEM41H_RS10655 or WP_000645184.1) or (WP_000645184.1 or SEEM41H_RS10655 or WP_000152558.1 or SEEM41H_RS09700 or SEEM41H_RS09035) | -
Aldehyde Dehydrogenase (Acetaldehyde, NAD) | Acetaldehyde + Water + Nicotinamide adenine dinucleotide => Acetate + 2 proton + Nicotinamide adenine dinucleotide - reduced | cytosol | 1.2.1.3, 1.2.1.5 | WP_000153505.1 or SEEM41H_RS06340 or WP_001097675.1 or WP_001075649.1 or WP_000183988.1 | -
Acetyl Coenzyme A Synthetase | Acetate + ATP + Coenzyme A => Acetyl-CoA + AMP + Diphosphate | cytosol | 6.2.1.1 | WP_000083874.1 or SEEM41H_RS08015 | -
pyruvate dehydrogenase (dihydrolipoamide) reversible | S-Acetyldihydrolipoamide + Coenzyme A <=> Acetyl-CoA + dihydrolipoamide | cytosol | 2.3.1.12 | SEEM41H_RS19020 | -
pyruvate dehydrogenase (dihydrolipoamide dehydrogenase) | dihydrolipoamide + Nicotinamide adenine dinucleotide => proton + lipoamide + Nicotinamide adenine dinucleotide - reduced | cytosol | 1.8.1.4 | SEEM41H_RS16975 or WP_000972971.1 | -
Thiamin diphosphate carboxylase | Acetaldehyde + Thiamine diphosphate <=> Hydroxy ethyl Thiamin diphosphate | cytosol | - | SEEM41H_RS02140 or SEEM41H_RS02140 | -
6-phospho-beta-glucosidase | 6-Phospho-beta-D-glucosyl-(1,4)-D-glucose + Water => D-Glucose 6-phosphate + D-glucose | cytosol | 3.2.1.86 | (WP_001230152.1 or WP_000078772.1 or SEEM41H_RS06725 or WP_001270481.1) or (WP_001230152.1 or WP_000078772.1 or SEEM41H_RS06725 or WP_001270481.1) | -
aldose 1-epimerase (glucose), reversible | beta D-glucose <=> D-glucose | cytosol | 5.1.3.3 | SEEM41H_RS12685 or SEEM41H_RS12670 | -
Hexokinase (D-Glucose:ATP) | ATP + D-glucose => ADP + D-Glucose 6-phosphate + proton | cytosol | 2.7.1.1, 2.7.1.2 | SEEM41H_RS02150 or WP_000170380.1 | -
Enolase | D-Glycerate 2-phosphate <=> Water + Phosphoenolpyruvate | cytosol | 4.2.1.11 | 766761.3.44_3.peg | -
Pyruvate Kinase | ADP + proton + Phosphoenolpyruvate => ATP + Pyruvate | cytosol | 2.7.1.40 | 766761.3.2705_36.peg or 766761.3.3208_36.peg | -
L-Lactate Dehydrogenase | L-lactate + Nicotinamide adenine dinucleotide <=> proton + Nicotinamide adenine dinucleotide - reduced + Pyruvate | cytosol | 1.1.1.27 | SEEM41H_RS14550 or SEEM41H_RS14550 | -
phosphoenolpyruvate synthase | ATP + Water + Pyruvate => AMP + 2 proton + Phosphoenolpyruvate + hydrogenphosphate | cytosol | 2.7.9.2 | SEEM41H_RS15915 or WP_000069333.1 | -
fructose-1-phosphate kinase | ATP + D-Fructose 1-phosphate => ADP + D-Fructose 1,6-bisphosphate + proton | cytosol | 2.7.1.56 | ((SEEM41H_RS01815 or WP_000640685.1 or WP_000091249.1) and unknown gene) or (WP_001049366.1 or SEEM41H_RS12680) | -
Glucose-1-phosphatase, irreversible | D-Glucose 1-phosphate + Water => D-glucose + hydrogenphosphate | cytosol | - | SEEM41H_RS00370 or WP_000965695.1 | -
glucose-1-phosphate adenylyltransferase | ATP + D-Glucose 1-phosphate + proton => ADP alpha-D-glucoside(2-) + Diphosphate | cytosol | 2.7.7.27 | unknown gene and (SEEM41H_RS07485 or WP_000253994.1) | -
ATPD-glucose 6-phosphotransferase | ATP + beta D-glucose => ADP + beta-D-glucose 6-phosphate + proton | cytosol | 2.7.1.1 | WP_000170380.1 or SEEM41H_RS02150 | -
3-Phospho-D-erythronate hydro-lyase | 3-Phospho-D-erythronate <=> Water + Phosphoenol-4-deoxy-3-tetrulosonate | cytosol | - | SEEM41H_RS02655 or WP_001255556.1 | -
Phosphofructokinase | ATP + D-Tagatose 6-phosphate => ADP + proton + D-Tagatose 1,6-biphosphate | cytosol | 2.7.1.11 | ((SEEM41H_RS01815 or WP_000091249.1 or WP_000640685.1) and unknown gene) or SEEM41H_RS21040 or WP_000988251.1 or (WP_001049366.1 or SEEM41H_RS12680) | -
D-Glyceraldehyde:NAD+ Oxidoreductase Ec:1.2.1.3 | D-Glyceraldehyde + Water + Nicotinamide adenine dinucleotide <=> D-glycerate + 2 proton + Nicotinamide adenine dinucleotide - reduced | cytosol | 1.2.1.3 | WP_000153505.1 or SEEM41H_RS06340 or WP_001097675.1 or WP_001075649.1 or WP_000183988.1 | -

Genes: WP_000078772.1, SEEM41H_RS06725, WP_001270481.1, WP_001230152.1, WP_000083874.1, SEEM41H_RS08015, SEEM41H_RS17920, SEEM41H_RS09700, SEEM41H_RS09035, WP_000152558.1, SEEM41H_RS10655, WP_000645184.1, WP_000153505.1, SEEM41H_RS06340, WP_001097675.1, WP_001075649.1, WP_000183988.1, 766761.3.44_3.peg, 766761.3.1342_5.peg, 766761.3.284_5.peg, 766761.3.296_4.peg, 766761.3.1332_10.peg, 766761.3.1771_8.peg, 766761.3.4235_10.peg, SEEM41H_RS01815, WP_000640685.1, WP_000091249.1, WP_001049366.1, SEEM41H_RS12680, SEEM41H_RS00370, WP_000965695.1, WP_000790034.1, SEEM41H_RS07735, SEEM41H_RS12685, SEEM41H_RS12670, 766761.3.1871_12.peg, SEEM41H_RS07485, WP_000253994.1, SEEM41H_RS02150, WP_000170380.1, SEEM41H_RS14550, SEEM41H_RS19020, SEEM41H_RS16975, WP_000972971.1, SEEM41H_RS02655, WP_001255556.1, 766761.3.3245_23.peg, 766761.3.4258_22.peg, SEEM41H_RS21040, WP_000988251.1, 766761.3.1560_27.peg, 766761.3.1341_30.peg, 766761.3.2561_33.peg, 766761.3.3679_33.peg, SEEM41H_RS15915, WP_000069333.1, 766761.3.2705_36.peg, 766761.3.3208_36.peg, SEEM41H_RS02140, 766761.3.4239_45.peg

Subsystem: Glycolysis/gluconeogenesis